Cardiolipin Biosynthesis CL(15:0/18:2(9Z,11Z)/19:0/i-24:0) (PW305603)

Organism: Mus musculus
Category: Metabolic
Propagated by homology from PW223628

Reactions among these elements
1. Dihydroxyacetone phosphate + NADH => Glycerol 3-phosphate + NAD; enzyme: Glycerol-3-phosphate dehydrogenase [NAD(+)], cytoplasmic (Gpd1)
2. CDP-DG(15:0/15:0) + Glycerol 3-phosphate => PGP(15:0/15:0) + Cytidine monophosphate; enzyme: CDP-diacylglycerol--glycerol-3-phosphate 3-phosphatidyltransferase, mitochondrial

Proteins
Glycerol-3-phosphate dehydrogenase [NAD(+)], cytoplasmic (Gpd1, P13707); Glycerol-3-phosphate dehydrogenase [NAD(+)], cytoplasmic (Gpd1, Q5DTS5); 1-Acyl-sn-glycerol-3-phosphate acyltransferase epsilon (Agpat5, Q9D1E8); 1-acyl-sn-glycerol-3-phosphate acyltransferase epsilon (Agpat5, Q8CGN6); Phosphatidate cytidylyltransferase 2 (Cds2, Q99L43); Phosphatidate cytidylyltransferase 2 (Cds2, Q6NSU1); CDP-diacylglycerol--glycerol-3-phosphate 3-phosphatidyltransferase, mitochondrial (Pgs1, Q8BHF7); CDP-diacylglycerol--glycerol-3-phosphate 3-phosphatidyltransferase, mitochondrial (Pgs1, Q8R4R7); Phosphatidylglycerophosphatase and protein-tyrosine phosphatase 1 (Ptpmt1, Q66GT5); Phosphatidylglycerophosphatase and protein-tyrosine phosphatase 1 (Ptpmt1, Q9D622); Glycerol-3-phosphate acyltransferase; Cardiolipin synthase

Genes in the diagram
Gpam, Crls1

Metabolites
CDP-DG(15:0/15:0); Coenzyme A; Cytidine monophosphate; Cytidine triphosphate; Dihydroxyacetone phosphate; Glycerol 3-phosphate; Hydrogen Ion; LysoPA(15:0/0:0); NAD; NADH; Oleoyl-CoA; PA(15:0/15:0); PG(16:0/16:0); PGP(15:0/15:0); Phosphate; Pyrophosphate; Tetradecanoyl-CoA ; Water

Summary
Cardiolipin (CL) is an important component of the inner mitochondrial membrane where it constitutes about 20% of the total lipid composition. It is essential for the optimal function of numerous enzymes that are involved in mitochondrial energy metabolism (Wikipedia). Cardiolipin biosynthesis occurs mainly in the mitochondria, but there also exists an alternative synthesis route for CDP-diacylglycerol that takes place in the endoplasmic reticulum. This second route may supplement this pathway. All membrane-localized enzymes are coloured dark green in the image. First, dihydroxyacetone phosphate (or glycerone phosphate) from glycolysis is used by the cytosolic enzyme glycerol-3-phosphate dehydrogenase [NAD(+)] to synthesize sn-glycerol 3-phosphate. Second, the mitochondrial outer membrane enzyme glycerol-3-phosphate acyltransferase esterifies an acyl-group to the sn-1 position of sn-glycerol 3-phosphate to form 1-acyl-sn-glycerol 3-phosphate (lysophosphatidic acid or LPA). Third, the enzyme 1-acyl-sn-glycerol-3-phosphate acyltransferase converts LPA into phosphatidic acid (PA or 1,2-diacyl-sn-glycerol 3-phosphate) by esterifying an acyl-group to the sn-2 position of the glycerol backbone. PA is then transferred to the inner mitochondrial membrane to continue cardiolipin synthesis. Fourth, magnesium-dependent phosphatidate cytidylyltransferase catalyzes the conversion of PA into CDP-diacylglycerol. Fifth, CDP-diacylglycerol--glycerol-3-phosphate 3-phosphatidyltransferase synthesizes phosphatidylglycerophosphate (PGP). Sixth, phosphatidylglycerophosphatase and protein-tyrosine phosphatase dephosphorylates PGP to form phosphatidylglycerol (PG). Last, cardiolipin synthase catalyzes the synthesis of cardiolipin by transferring a phosphatidyl group from a second CDP-diacylglycerol to PG. It requires a divalent metal cation cofactor.